Taurine and hypotaurine metabolism in Homo sapiens
Subsystem of Model Exported from COBRA Toolbox (Bhagyasri20/Bhagya-sri_projects), a genome-scale metabolic model of Homo sapiens. It holds 6 reactions and 6 genes.

reaction | equation | compartment | EC | gene rule | PMID
Cysteine Oxidase | Oxygen + L-Cysteine -> 2 H+ + 3-Sulfino-L-Alanine | cytoplasm | 1.13.11.20 | CDO1 | 14514920
3-Sulfino-L-Alanine Carboxy-Lyase | 2 H+ + 3-Sulfino-L-Alanine -> CO2 + Hypotaurine | cytoplasm | 4.1.1.15 | CSAD or GAD1 or GAD2 or GAD1 | -
Hypotaurine Oxidase | Oxygen + 2 Hypotaurine -> 2 Taurine | cytoplasm | - | - | 15189131
Taurine Transport (Sodium Symport) (Cytosol to Peroxisome) | Sodium [cytoplasm] + Taurine [cytoplasm] <-> Taurine [peroxisome] + Sodium [peroxisome] | several | - | SLC6A6 | 8010975
3-Sulfoalanine Carboxy-Lyase | H+ + L-Cysteic Acid -> CO2 + Taurine | cytoplasm | 4.1.1.15 | CSAD or GAD1 or GAD2 or GAD1 | -
Cysteamine:Oxygen Oxidoreductase | Oxygen + Cysteamine -> H+ + Hypotaurine | cytoplasm | 1.13.11.19 | ADO | 17153586, 17581819, 3657558